Lipopolysaccharide Biosynthesis / Recycling in an organism or community that the file does not name
Subsystem of E_lenta (behzadk/ParaGEM), a genome-scale metabolic model of an organism or community that the file does not name. It holds 4 reactions.
The model file names no subsystems; reactions are grouped by the subsystem or pathway that their identifiers have in BiGG, VMH, KEGG or MetaCyc, so a group may be only a fragment of its pathway.

- Undecaprenyl phosphate + UDPgalactose => UMP + Undecaprenyl-diphosphate-galactose in the cytosol. Galactosyltransferase LPS O antigen biosynthesis, no gene assigned.
- DTDP-L-rhamnose + Undecaprenyl-diphosphate-galactose => DTDP + H+ + Undecaprenyl-diphosphate-galactose-rhamnose in the cytosol. Rhamnosyl transferase LPS O antigen biosynthesis, no gene assigned.
- GDP-D-mannose + Undecaprenyl-diphosphate-galactose-rhamnose => GDP + H+ + Undecaprenyl-diphosphate-galactose-rhamnose-mannose in the cytosol. Mannosyl transferase LPS O antigen biosynthesis, no gene assigned.
- Undecaprenyl-diphosphate-galactose-rhamnose-mannose + CDP-abequose => CDP + H+ + Undecaprenyl diphosphate galactose-rhamnose-mannose-abequose in the cytosol. Abequosyl transferase LPS O antigen biosynthesis, no gene assigned.